model (mjenior/Klebsiella_2021): Anaplerotic Reactions
Organism: Klebsiella pneumoniae subsp. pneumoniae MGH 78578
4 reactions and 4 genes.
The model file names no subsystems; reactions are grouped by the subsystem or pathway that their identifiers have in BiGG, VMH, KEGG or MetaCyc, so a group may be only a fragment of its pathway.

- Isocitrate -> Glyoxylate + Succinate in the cytosol. Isocitrate lyase (EC 4.1.3.1), encoded by aceA. Rhea 13248, 13245; KEGG R00479; MetaNetX MNXR100789.
- L-Malate + NAD+ -> CO2 + NADH + Pyruvate in the cytosol. Malic enzyme (NAD) (EC 1.1.1.38, 1.1.1.39), encoded by sfcA. Rhea 12655, 12654; KEGG R00214; MetaNetX MNXR101446.
- L-Malate + NADP+ -> CO2 + NADPH + Pyruvate in the cytosol. Malic enzyme (NADP) (EC 1.1.1.40), encoded by maeB. Rhea 18255, 18256; KEGG R00216; MetaNetX MNXR101443.
- ATP C10H12N5O13P3 + Oxaloacetate -> ADP C10H12N5O10P2 + CO2 + Phosphoenolpyruvate in the cytosol. Phosphoenolpyruvate carboxykinase (EC 4.1.1.49), encoded by pckA. Rhea 18620, 18618; KEGG R00341; MetaNetX MNXR103099.